A KEGG organism pathway
Organism: Tolypothrix sp. PCC 7712 (Prokaryotes > Bacteria > Cyanobacteriota > Tolypothrix)
Projected from a reference pathway through KEGG orthologs, so not all of it need apply to this organism.

Reactions:
  Obtusifoliol => 4alpha-Methyl-5alpha-ergosta-8,14,24(28)-trien-3beta-ol. Obtusifoliol + 3 [Reduced NADPH---hemoprotein reductase] + 3 Oxygen <=> 4alpha-Methyl-5alpha-ergosta-8,14,24(28)-trien-3beta-ol + Formate + 3 [Oxidized NADPH---hemoprotein reductase] + 4 H2O (R05731, EC 1.14.14.154). Catalysed by sterol 14alpha-demethylase: HGR01_29265.
  trans,trans-Farnesyl diphosphate => Presqualene diphosphate. 2 trans,trans-Farnesyl diphosphate <=> Diphosphate + Presqualene diphosphate (R00702, EC 2.5.1.21). Catalysed by farnesyl-diphosphate farnesyltransferase: HGR01_21105.
  Presqualene diphosphate => Squalene. Presqualene diphosphate + NADPH + H+ <=> Diphosphate + Squalene + NADP+ (R02872, EC 2.5.1.21). Catalysed by farnesyl-diphosphate farnesyltransferase: HGR01_21105.
  Lanosterol => 4,4-Dimethyl-5alpha-cholesta-8,14,24-trien-3beta-ol. Lanosterol + 3 [Reduced NADPH---hemoprotein reductase] + 3 Oxygen <=> 4,4-Dimethyl-5alpha-cholesta-8,14,24-trien-3beta-ol + Formate + 3 [Oxidized NADPH---hemoprotein reductase] + 4 H2O (R05640, EC 1.14.14.154). Catalysed by sterol 14alpha-demethylase: HGR01_29265.
  Lanosterol => 4,4-Dimethyl-5alpha-cholesta-8,14,24-trien-3beta-ol. Lanosterol + 6 Reduced ferredoxin + 6 H+ + 3 Oxygen <=> 4,4-Dimethyl-5alpha-cholesta-8,14,24-trien-3beta-ol + Formate + 6 Oxidized ferredoxin + 4 H2O (R12323, EC 1.14.15.36). Catalysed by sterol 14alpha-demethylase: HGR01_29265.

Name of this pathway: Steroid biosynthesis - Tolypothrix sp. PCC 7712
KEGG pathway toz00100
Class: Metabolism > Lipid metabolism
